Ascorbate and aldarate metabolism in Bacillus cereus MSX A12
Subsystem of AGORA2 Bacillus cereus MSX A12, a genome-scale metabolic model of Bacillus cereus MSX A12, version 2.01. It holds 5 reactions and 6 genes.

reaction | equation | compartment | EC | gene rule | PMID
GALCTD: galactarate dehydratase | D-Galactarate -> 5-Dehydro-4-deoxy-D-glucarate + H2O | cytosol | 4.2.1.42 | II7_RS14940 or II7_RS18570 or WP_001024158.1 | -
D4DGCDi: 5-Dehydro-4-deoxy-D-glucarate hydro-lyase (decarboxylating), irreversible | 5-Dehydro-4-deoxy-D-glucarate + H+ -> 2,5-Dioxopentanoate + CO2 + H2O | cytosol | - | WP_000168678.1 | -
GULLACO: L-gulono-1,4-lactone oxidase (EC 1.1.3.8) | L-ascorbate + H+ <-> L-xylo-Hexulonolactone | cytosol | 1.1.3.8 | II7_RS17645 | -
GULLACOX: L-gulono-1,4-lactone oxidase (EC 1.1.3.8) | L-gulono-1,4-lactone + O2 -> Hydrogen peroxide + L-xylo-Hexulonolactone | cytosol | 1.1.3.8 | II7_RS17645 | -
LGCN14LACH: L-Gulono-1,4-lactone lactonohydrolase | L-gulono-1,4-lactone + H2O <-> L-gulonate + H+ | cytosol | - | WP_001254065.1 | -

Genes: WP_000168678.1, II7_RS14940, II7_RS18570, WP_001024158.1, II7_RS17645, WP_001254065.1